Andres (Talon-Jost/SynCom): plasmalogen degradation
Organism: an organism or community that the file does not name
5 reactions and 2 genes.

1. Phosphatidylcholine cholinephosphohydrolase (rxn05964_c0), EC 3.1.4.3
   H2O + Lecithin → H+ + Phosphocholine + 1,2-Diacyl-sn-glycerol  (cytosol)
   Genes: gnl_DSMZ_unitig_0_quiver_consensus_3374680_3373451 or gnl_DSMZ_unitig_0_quiver_consensus_3687417_3686107
   KEGG R01312; MetaNetX MNXR106917

2. Phosphatidylglycerol cholinephosphohydrolase (rxn06079_c0), EC 3.1.4.3
   H2O + Phosphatidylglycerol → H+ + Glycerol-3-phosphate + 1,2-Diacyl-sn-glycerol  (cytosol)
   Genes: gnl_DSMZ_unitig_0_quiver_consensus_3374680_3373451 or gnl_DSMZ_unitig_0_quiver_consensus_3687417_3686107
   KEGG R02027; MetaNetX MNXR107280

3. Phosphatidylethanolamine ethanolaminephosphohydrolase (rxn06087_c0), EC 3.1.4.3
   H2O + Phosphatidylethanolamine → Phosphoethanolamine + 1,2-Diacyl-sn-glycerol  (cytosol)
   Genes: gnl_DSMZ_unitig_0_quiver_consensus_3374680_3373451 or gnl_DSMZ_unitig_0_quiver_consensus_3687417_3686107
   KEGG R02052; MetaNetX MNXR107289

4. 1-Phosphatidyl-D-myo-inositol inositolphosphohydrolase (rxn06362_c0), EC 3.1.4.3
   H2O + 1-Phosphatidyl-myo-inositol → H+ + Inositol 1-phosphate + 1,2-Diacyl-sn-glycerol  (cytosol)
   Genes: gnl_DSMZ_unitig_0_quiver_consensus_3374680_3373451 or gnl_DSMZ_unitig_0_quiver_consensus_3687417_3686107
   KEGG R03332; MetaNetX MNXR108100

5. Plasmenylethanolamine ethanolamine phosphohydrolase (rxn07258_c0), EC 3.1.4.3
   H2O + Plasmenylethanolamine → Phosphoethanolamine + 1-Alkenyl-2-acylglycerol  (cytosol)
   Genes: gnl_DSMZ_unitig_0_quiver_consensus_3374680_3373451 or gnl_DSMZ_unitig_0_quiver_consensus_3687417_3686107
   KEGG R07381; MetaNetX MNXR111038

Genes: gnl_DSMZ_unitig_0_quiver_consensus_3374680_3373451, gnl_DSMZ_unitig_0_quiver_consensus_3687417_3686107